423212.4 (emmamglass/PATHGENN): Citrate cycle (TCA cycle)
Organism: Legionella pneumophila 2300/99 Alcoy
13 reactions and 19 genes.
The model file names no subsystems; reactions are grouped by the subsystem or pathway that their identifiers have in BiGG, VMH, KEGG or MetaCyc, so a group may be only a fragment of its pathway.
Identifiers like lph:LPV_0637 are KEGG genes, often of other species, which seem to stand in for this genome's matching genes.

1. Complex_II (rxn30643_c), EC 1.3.5.1
   Succinate + Q <=> QH2 + Fumarate  (cytosol)
   Genes: lph:LPV_0637 or lph:LPV_0640 or lpc:LPC_2773 or lph:LPV_0641 or lhk:LHK_02418 or lpl:lp_3491

2. Fumarate Hydratase (rxn33856_c), EC 4.2.1.2
   L-Malate <=> H2O + Fumarate  (cytosol)
   Genes: lph:LPV_3313

3. Succinate Thiokinase (rxn28991_c), EC 6.2.1.5
   ATP + CoA + Succinate <=> Succinyl-CoA + ADP + Phosphate  (cytosol)
   Genes: lph:LPV_0644 or lph:LPV_0645

4. 2-oxoacid dehydrogenase family protein (rxn31235_c), EC 2.3.1.61
   Succinyl-CoA + Dihydrolipoamide-E <=> S-Succinyldihydrolipoamide-E + CoA  (cytosol)
   Genes: lpc:LPC_2769

5. 2-oxoglutarate dehydrogenase E1 component, putative / oxoglutarate decarboxylase, putative / alpha-ketoglutaric dehydrogenase, putative (rxn31243_c), EC 1.2.4.2
   3-Carboxy-1-hydroxypropyl-ThPP + Enzyme N6-(lipoyl)lysine <=> S-Succinyldihydrolipoamide-E + TPP  (cytosol)
   Genes: lpc:LPC_2770

6. 2-Oxoglutarate Dehydrogenase E1 Component, Putative / Oxoglutarate Decarboxylase, Putative / Alpha-Ketoglutaric Dehydrogenase, Putative (rxn31217_c), EC 1.2.4.2
   2-Oxoglutarate + TPP + H+ => 3-Carboxy-1-hydroxypropyl-ThPP + CO2  (cytosol)
   Genes: lpc:LPC_2770

7. Malate Dehydrogenase (Nad) (rxn34245_c), EC 1.1.1.299, 1.1.1.37
   NAD + L-Malate <=> NADH + Oxaloacetate + H+  (cytosol)
   Genes: lpc:LPC_1821

8. Citrate Synthase (rxn34204_c), EC 2.3.3.1, 2.3.3.16, 2.3.3.3
   H2O + Acetyl-CoA + Oxaloacetate => CoA + H+ + Citrate  (cytosol)
   Genes: lpn:lpg1415

9. Aconitate Hydratase (rxn33231_c), EC 4.2.1.3, 4.2.1.4
   Citrate <=> H2O + cis-Aconitate  (cytosol)
   Genes: lpn:lpg1690 or hyf:DTO96_101282

10. Aconitate Hydratase, Cytoplasmic, Putative / Citrate Hydro-Lyase/Aconitase, Putative (rxn34304_c), EC 4.2.1.3
   cis-Aconitate + H2O <=> Isocitrate  (cytosol)
   Genes: lpn:lpg1690 or hyf:DTO96_101282

11. Isocitrate:Nadp+ Oxidoreductase (rxn32171_c), EC 1.1.1.42
   NADP + Isocitrate <=> NADPH + H+ + Oxalosuccinate  (cytosol)
   Genes: btr:BT_2082 or lpm:LP6_0800

12. IDH (ambiguous) (rxn25051_c), EC 1.1.1.42, 4.1.1.-
   Oxalosuccinate + H+ => CO2 + 2-Oxoglutarate  (cytosol)
   Genes: btr:BT_2082 or lpm:LP6_0800

13. Pyruvic Carboxylase (rxn28116_c), EC 6.4.1.1
   ATP + Pyruvate + H2CO3 => ADP + Phosphate + Oxaloacetate + H+  (cytosol)
   Genes: lpc:LPC_2878 or lpa:lpa_03896